Pathway: Fatty acid metabolism - Eubacterium sulci
KEGG pathway euu01212
Organism: Eubacterium sulci (Prokaryotes > Bacteria > Clostridia > unclassified Anaerovoracaceae)
Genes are placed on KEGG's reference pathway by orthology. The organism may not use every step.
Class: Pathway map

[Fatty acid biosynthesis, elongation (module M00083, complete in this genome)]
Step 1: Acetyl-[acyl-carrier protein] + Malonyl-[acyl-carrier protein] => Acetoacetyl-[acp]. Acetyl-[acyl-carrier protein] + Malonyl-[acyl-carrier protein] <=> Acetoacetyl-[acp] + CO2 + Acyl-carrier protein (R04355, EC 2.3.1.179). Catalysed by 3-oxoacyl-[acyl-carrier-protein] synthase II: ADJ67_02990.
Step 2: Acetoacetyl-[acp] => (3R)-3-Hydroxybutanoyl-[acyl-carrier protein]. (3R)-3-Hydroxybutanoyl-[acyl-carrier protein] + NADP+ <=> Acetoacetyl-[acp] + NADPH + H+ (R04533, EC 1.1.1.100). Catalysed by 3-oxoacyl-[acyl-carrier protein] reductase: ADJ67_02875, ADJ67_02985.
Step 3: (3R)-3-Hydroxybutanoyl-[acyl-carrier protein] => But-2-enoyl-[acyl-carrier protein]. (3R)-3-Hydroxybutanoyl-[acyl-carrier protein] <=> But-2-enoyl-[acyl-carrier protein] + H2O (R04428, EC 4.2.1.59). Catalysed by 3-hydroxyacyl-[acyl-carrier-protein] dehydratase: ADJ67_02995.
Step 4: But-2-enoyl-[acyl-carrier protein] => Butyryl-[acp]. Butyryl-[acp] + NAD+ <=> But-2-enoyl-[acyl-carrier protein] + NADH + H+ (R04429, EC 1.3.1.9). Catalysed by enoyl-[acyl-carrier protein] reductase II: ADJ67_02970.
Step 5: Butyryl-[acp] + Malonyl-[acyl-carrier protein] => 3-Oxohexanoyl-[acp]. Butyryl-[acp] + Malonyl-[acyl-carrier protein] <=> 3-Oxohexanoyl-[acp] + CO2 + Acyl-carrier protein (R04952, EC 2.3.1.179). Catalysed by 3-oxoacyl-[acyl-carrier-protein] synthase II: ADJ67_02990.
Step 6: 3-Oxohexanoyl-[acp] => (3R)-3-Hydroxyhexanoyl-[acyl-carrier protein]. (3R)-3-Hydroxyhexanoyl-[acyl-carrier protein] + NADP+ <=> 3-Oxohexanoyl-[acp] + NADPH + H+ (R04953, EC 1.1.1.100). Catalysed by 3-oxoacyl-[acyl-carrier protein] reductase: ADJ67_02875, ADJ67_02985.
Step 7: (3R)-3-Hydroxyhexanoyl-[acyl-carrier protein] => trans-Hex-2-enoyl-[acp]. (3R)-3-Hydroxyhexanoyl-[acyl-carrier protein] <=> trans-Hex-2-enoyl-[acp] + H2O (R04954, EC 4.2.1.59). Catalysed by 3-hydroxyacyl-[acyl-carrier-protein] dehydratase: ADJ67_02995.
Step 8: trans-Hex-2-enoyl-[acp] => Hexanoyl-[acp]. Hexanoyl-[acp] + NAD+ <=> trans-Hex-2-enoyl-[acp] + NADH + H+ (R04955, EC 1.3.1.9). Catalysed by enoyl-[acyl-carrier protein] reductase II: ADJ67_02970.
Step 9: Hexanoyl-[acp] + Malonyl-[acyl-carrier protein] => 3-Oxooctanoyl-[acp]. Hexanoyl-[acp] + Malonyl-[acyl-carrier protein] <=> 3-Oxooctanoyl-[acp] + CO2 + Acyl-carrier protein (R04957, EC 2.3.1.179). Catalysed by 3-oxoacyl-[acyl-carrier-protein] synthase II: ADJ67_02990.
Step 10: 3-Oxooctanoyl-[acp] => (3R)-3-Hydroxyoctanoyl-[acyl-carrier protein]. (3R)-3-Hydroxyoctanoyl-[acyl-carrier protein] + NADP+ <=> 3-Oxooctanoyl-[acp] + NADPH + H+ (R04536, EC 1.1.1.100). Catalysed by 3-oxoacyl-[acyl-carrier protein] reductase: ADJ67_02875, ADJ67_02985.
Step 11: (3R)-3-Hydroxyoctanoyl-[acyl-carrier protein] => trans-Oct-2-enoyl-[acp]. (3R)-3-Hydroxyoctanoyl-[acyl-carrier protein] <=> trans-Oct-2-enoyl-[acp] + H2O (R04537, EC 4.2.1.59). Catalysed by 3-hydroxyacyl-[acyl-carrier-protein] dehydratase: ADJ67_02995.
Step 12: trans-Oct-2-enoyl-[acp] => Octanoyl-[acp]. Octanoyl-[acp] + NAD+ <=> trans-Oct-2-enoyl-[acp] + NADH + H+ (R04958, EC 1.3.1.9). Catalysed by enoyl-[acyl-carrier protein] reductase II: ADJ67_02970.
Step 13: Octanoyl-[acp] + Malonyl-[acyl-carrier protein] => 3-Oxodecanoyl-[acp]. Octanoyl-[acp] + Malonyl-[acyl-carrier protein] <=> 3-Oxodecanoyl-[acp] + CO2 + Acyl-carrier protein (R04960, EC 2.3.1.179). Catalysed by 3-oxoacyl-[acyl-carrier-protein] synthase II: ADJ67_02990.
Step 14: 3-Oxodecanoyl-[acp] => (3R)-3-Hydroxydecanoyl-[acyl-carrier protein]. (3R)-3-Hydroxydecanoyl-[acyl-carrier protein] + NADP+ <=> 3-Oxodecanoyl-[acp] + NADPH (R04534, EC 1.1.1.100). Catalysed by 3-oxoacyl-[acyl-carrier protein] reductase: ADJ67_02875, ADJ67_02985.
Step 15: (3R)-3-Hydroxydecanoyl-[acyl-carrier protein] => trans-Dec-2-enoyl-[acp]. (3R)-3-Hydroxydecanoyl-[acyl-carrier protein] <=> trans-Dec-2-enoyl-[acp] + H2O (R04535, EC 4.2.1.59). Catalysed by 3-hydroxyacyl-[acyl-carrier-protein] dehydratase: ADJ67_02995.
Step 16: trans-Dec-2-enoyl-[acp] => Decanoyl-[acp]. Decanoyl-[acp] + NAD+ <=> trans-Dec-2-enoyl-[acp] + NADH + H+ (R04961, EC 1.3.1.9). Catalysed by enoyl-[acyl-carrier protein] reductase II: ADJ67_02970.
Step 17: Decanoyl-[acp] + Malonyl-[acyl-carrier protein] => 3-Oxododecanoyl-[acp]. Decanoyl-[acp] + Malonyl-[acyl-carrier protein] <=> 3-Oxododecanoyl-[acp] + CO2 + Acyl-carrier protein (R04963, EC 2.3.1.179). Catalysed by 3-oxoacyl-[acyl-carrier-protein] synthase II: ADJ67_02990.
Step 18: 3-Oxododecanoyl-[acp] => (3R)-3-Hydroxydodecanoyl-[acyl-carrier protein]. (3R)-3-Hydroxydodecanoyl-[acyl-carrier protein] + NADP+ <=> 3-Oxododecanoyl-[acp] + NADPH + H+ (R04964, EC 1.1.1.100). Catalysed by 3-oxoacyl-[acyl-carrier protein] reductase: ADJ67_02875, ADJ67_02985.
Step 19: (3R)-3-Hydroxydodecanoyl-[acyl-carrier protein] => trans-Dodec-2-enoyl-[acp]. (3R)-3-Hydroxydodecanoyl-[acyl-carrier protein] <=> trans-Dodec-2-enoyl-[acp] + H2O (R04965, EC 4.2.1.59). Catalysed by 3-hydroxyacyl-[acyl-carrier-protein] dehydratase: ADJ67_02995.
Step 20: trans-Dodec-2-enoyl-[acp] => Dodecanoyl-[acyl-carrier protein]. Dodecanoyl-[acyl-carrier protein] + NAD+ <=> trans-Dodec-2-enoyl-[acp] + NADH + H+ (R04724, EC 1.3.1.9). Catalysed by enoyl-[acyl-carrier protein] reductase II: ADJ67_02970.
Step 21: Dodecanoyl-[acyl-carrier protein] + Malonyl-[acyl-carrier protein] => 3-Oxotetradecanoyl-[acp]. Dodecanoyl-[acyl-carrier protein] + Malonyl-[acyl-carrier protein] <=> 3-Oxotetradecanoyl-[acp] + CO2 + Acyl-carrier protein (R04726, EC 2.3.1.179). Catalysed by 3-oxoacyl-[acyl-carrier-protein] synthase II: ADJ67_02990.
Step 22: 3-Oxotetradecanoyl-[acp] => (3R)-3-Hydroxytetradecanoyl-[acyl-carrier protein]. (3R)-3-Hydroxytetradecanoyl-[acyl-carrier protein] + NADP+ <=> 3-Oxotetradecanoyl-[acp] + NADPH + H+ (R04566, EC 1.1.1.100). Catalysed by 3-oxoacyl-[acyl-carrier protein] reductase: ADJ67_02875, ADJ67_02985.
Step 23: (3R)-3-Hydroxytetradecanoyl-[acyl-carrier protein] => trans-Tetradec-2-enoyl-[acp]. (3R)-3-Hydroxytetradecanoyl-[acyl-carrier protein] <=> trans-Tetradec-2-enoyl-[acp] + H2O (R04568, EC 4.2.1.59). Catalysed by 3-hydroxyacyl-[acyl-carrier-protein] dehydratase: ADJ67_02995.
Step 24: trans-Tetradec-2-enoyl-[acp] => Tetradecanoyl-[acp]. Tetradecanoyl-[acp] + NAD+ <=> trans-Tetradec-2-enoyl-[acp] + NADH + H+ (R04966, EC 1.3.1.9). Catalysed by enoyl-[acyl-carrier protein] reductase II: ADJ67_02970.
Step 25: Tetradecanoyl-[acp] + Malonyl-[acyl-carrier protein] => 3-Oxohexadecanoyl-[acp]. Tetradecanoyl-[acp] + Malonyl-[acyl-carrier protein] <=> 3-Oxohexadecanoyl-[acp] + CO2 + Acyl-carrier protein (R04968, EC 2.3.1.179). Catalysed by 3-oxoacyl-[acyl-carrier-protein] synthase II: ADJ67_02990.
Step 26: 3-Oxohexadecanoyl-[acp] => (3R)-3-Hydroxypalmitoyl-[acyl-carrier protein]. (3R)-3-Hydroxypalmitoyl-[acyl-carrier protein] + NADP+ <=> 3-Oxohexadecanoyl-[acp] + NADPH + H+ (R04543, EC 1.1.1.100). Catalysed by 3-oxoacyl-[acyl-carrier protein] reductase: ADJ67_02875, ADJ67_02985.
Step 27: (3R)-3-Hydroxypalmitoyl-[acyl-carrier protein] => trans-Hexadec-2-enoyl-[acp]. (3R)-3-Hydroxypalmitoyl-[acyl-carrier protein] <=> trans-Hexadec-2-enoyl-[acp] + H2O (R04544, EC 4.2.1.59). Catalysed by 3-hydroxyacyl-[acyl-carrier-protein] dehydratase: ADJ67_02995.
Step 28: trans-Hexadec-2-enoyl-[acp] => Hexadecanoyl-[acp]. Hexadecanoyl-[acp] + NAD+ <=> trans-Hexadec-2-enoyl-[acp] + NADH + H+ (R04969, EC 1.3.1.9). Catalysed by enoyl-[acyl-carrier protein] reductase II: ADJ67_02970.

[Fatty acid biosynthesis, initiation (module M00082, partly present)]
Step 1: Acetyl-CoA => Malonyl-CoA. ATP + Acetyl-CoA + HCO3- <=> ADP + Orthophosphate + Malonyl-CoA (R00742, EC 6.4.1.2). Catalysed by acetyl-CoA carboxylase, biotin carboxylase subunit: ADJ67_02955; acetyl-CoA carboxylase biotin carboxyl carrier protein: ADJ67_02950.
Step 2: Malonyl-CoA => Malonyl-[acyl-carrier protein]. Malonyl-CoA + Acyl-carrier protein <=> CoA + Malonyl-[acyl-carrier protein] (R01626, EC 2.3.1.39). Catalysed by [acyl-carrier-protein] S-malonyltransferase: ADJ67_02980.
Step 3: From the substrate of step 1: Acetyl-CoA => Acetyl-[acyl-carrier protein]. Reaction R01624. No gene is listed for this step.
Step 4: Acetyl-[acyl-carrier protein] + Malonyl-[acyl-carrier protein] => Acetoacetyl-[acp]. Reaction R04355 (ADJ67_02990), as in step 1 of module M00083.
- Alternative to steps 3-4: Acetyl-CoA + Malonyl-[acyl-carrier protein] => Acetoacetyl-[acp]. Acetyl-CoA + Malonyl-[acyl-carrier protein] <=> Acetoacetyl-[acp] + CoA + CO2 (R10707, EC 2.3.1.180). Catalysed by 3-oxoacyl-[acyl-carrier-protein] synthase III: ADJ67_02965.

[Further reactions]
- Hexanoyl-CoA => trans-Hex-2-enoyl-CoA. Hexanoyl-CoA + FAD <=> trans-Hex-2-enoyl-CoA + FADH2 (R04751, EC 1.3.8.1). Catalysed by butyryl-CoA dehydrogenase: ADJ67_05570.
- 3-Oxohexanoyl-CoA <=> Butanoyl-CoA + Acetyl-CoA. Acetyl-CoA + Butanoyl-CoA <=> CoA + 3-Oxohexanoyl-CoA (R01177, EC 2.3.1.9). Catalysed by acetyl-CoA C-acetyltransferase: ADJ67_07405.
- Butanoyl-CoA <=> Crotonoyl-CoA. Butanoyl-CoA + FAD <=> FADH2 + Crotonoyl-CoA (R01175, EC 1.3.8.1). Catalysed by butyryl-CoA dehydrogenase: ADJ67_05570.
- Acetoacetyl-CoA <=> Acetyl-CoA. 2 Acetyl-CoA <=> CoA + Acetoacetyl-CoA (R00238, EC 2.3.1.9). Catalysed by acetyl-CoA C-acetyltransferase: ADJ67_07405.
- Hexadecanoic acid => Palmitoyl-CoA. ATP + Hexadecanoic acid + CoA <=> AMP + Palmitoyl-CoA + Diphosphate (R01280, EC 6.2.1.3). Catalysed by long-chain-fatty-acid---CoA ligase: ADJ67_00015, ADJ67_03685, ADJ67_04875.
- Hexadecanoyl-[acp] => 3-Oxostearoyl-[acp]. Hexadecanoyl-[acp] + Malonyl-[acyl-carrier protein] <=> 3-Oxostearoyl-[acp] + Acyl-carrier protein + CO2 (R07762, EC 2.3.1.179). Catalysed by 3-oxoacyl-[acyl-carrier-protein] synthase II: ADJ67_02990.
- 3-Oxostearoyl-[acp] => (3R)-3-Hydroxyoctadecanoyl-[acyl-carrier protein]. 3-Oxostearoyl-[acp] + NADPH + H+ <=> (3R)-3-Hydroxyoctadecanoyl-[acyl-carrier protein] + NADP+ (R07763, EC 1.1.1.100). Catalysed by 3-oxoacyl-[acyl-carrier protein] reductase: ADJ67_02875, ADJ67_02985.
- (3R)-3-Hydroxyoctadecanoyl-[acyl-carrier protein] => (2E)-Octadecenoyl-[acp]. (3R)-3-Hydroxyoctadecanoyl-[acyl-carrier protein] <=> (2E)-Octadecenoyl-[acp] + H2O (R07764, EC 2.3.1.-, 4.2.1.-). Catalysed by 3-hydroxyacyl-[acyl-carrier-protein] dehydratase: ADJ67_02995.
- (2E)-Octadecenoyl-[acp] => Octadecanoyl-[acyl-carrier protein]. (2E)-Octadecenoyl-[acp] + NADH + H+ <=> Octadecanoyl-[acyl-carrier protein] + NAD+ (R07765, EC 1.3.1.9). Catalysed by enoyl-[acyl-carrier protein] reductase II: ADJ67_02970.

[Modules complete in this genome]
- beta-Oxidation, acyl-CoA synthesis (M00086)
- Fatty acid biosynthesis, elongation (M00083)
